Reactions with no subsystem in Salinispora arenicola (strain CNS-205) (part 6 of 6)
Subsystem of Path2Models BMID000000140763, a genome-scale metabolic model of Salinispora arenicola (strain CNS-205). It holds 772 reactions and 688 genes.

637. MNXR63856_i
   sn-glycerol 1-phosphate(2-) + a diacylglycerol prolipoprotein <-> a prolipoprotein + sn-glycerol 3-phosphate(2-)  (intracellular)
   Genes: MetaCyc_GH66_3431_MONOMER

638. MNXR64185_i, EC 2.4.1.173
   H(+) + an O-glucosylsterol + UDP <-> UDP-D-glucose(2-) + sterol  (intracellular)
   Genes: MetaCyc_GH66_181_MONOMER

639. MNXR62551_i, EC 2.4.1.173
   H(+) + UDP + cholesteryl beta-D-glucoside <-> cholesterol + UDP-D-glucose(2-)  (intracellular)
   Genes: MetaCyc_GH66_181_MONOMER

640. MNXR62549_i, EC 2.4.1.173
   H(+) + UDP + solasodine 3-O-β-D-glucopyranoside <-> UDP-D-glucose(2-) + solasodine  (intracellular)
   Genes: MetaCyc_GH66_181_MONOMER

641. MNXR58176_i, EC 2.4.1.173
   H(+) + stigmasterol 3-O-β-D-glucoside + UDP <-> UDP-D-glucose(2-) + phytosterol  (intracellular)
   Genes: MetaCyc_GH66_181_MONOMER

642. MNXR62550_i, EC 2.4.1.173
   H(+) + 3-O-β-D-glucosyl-brassicasterol + UDP <-> brassicasterol + UDP-D-glucose(2-)  (intracellular)
   Genes: MetaCyc_GH66_181_MONOMER

643. MNXR62552_i, EC 2.4.1.173
   H(+) + 3-O-β-D-glucosyl-β-sitosterol + UDP <-> sitosterol + UDP-D-glucose(2-)  (intracellular)
   Genes: MetaCyc_GH66_181_MONOMER

644. MNXR23192_i
   H(+) + HSO(3)(-) <-> HSO(3)(-)  (intracellular)

645. 2'-Deoxyribonucleoside diphosphate:oxidized-thioredoxin 2'-oxidoreductase, EC 1.17.4.1
   thioredoxin + ribonucleoside diphosphate <-> thioredoxin disulfide + H2O + 2'-deoxyribonucleoside diphosphate  (intracellular)
   Genes: MetaCyc_GH66_1434_MONOMER or MetaCyc_GH66_4933_MONOMER or MetaCyc_GH66_4934_MONOMER

646. MNXR64198_i
   thioredoxin <-> thioredoxin disulfide + 2 e(-)  (intracellular)

647. MNXR63596_i, EC 1.8.4.11
   thioredoxin + a protein-L-methionine-(S)-S-oxide <-> thioredoxin disulfide + H2O + L-methionine zwitterion  (intracellular)
   Genes: MetaCyc_GH66_875_MONOMER or MetaCyc_GH66_1508_MONOMER

648. MNXR61744_i, EC 3.4.11.18
   H2O + a protein with N-terminal methionine <-> L-methionine zwitterion + a peptide  (intracellular)
   Genes: MetaCyc_GH66_1342_MONOMER or MetaCyc_GH66_4205_MONOMER or MetaCyc_GH66_4343_MONOMER

649. MNXR61783_i, EC 3.4.21.83, 3.4.24.16, 3.4.24.70
   oligopeptide <-> a peptide  (intracellular)
   Genes: MetaCyc_GH66_4580_MONOMER

650. MNXR61786_i, EC 3.4.21.89
   H2O + a peptide with a leader sequence <-> a leader sequence + a peptide  (intracellular)
   Genes: MetaCyc_GH66_1223_MONOMER or MetaCyc_GH66_1222_MONOMER

651. MNXR61958_i, EC 2.3.2.2
   5-L-glutamyl amino acid + a peptide <-> a (5-L-glutamyl)-L-peptide + an L-amino acid  (intracellular)
   Genes: MetaCyc_GH66_2644_MONOMER

652. MNXR61739_i, EC 3.4.11.1, 3.4.11.14, 3.4.11.16, 3.4.11.9, 3.4.16.5, 3.4.17.1, 3.4.17.18, 3.4.17.19
   H2O + a peptide <-> an L-amino acid + a peptide  (intracellular)
   Genes: MetaCyc_GH66_668_MONOMER or MetaCyc_GH66_3586_MONOMER or MetaCyc_GH66_3320_MONOMER

653. L-Ornithine:2-oxo-acid aminotransferase, EC 2.6.1.13
   L-ornithinium(1+) + a 2-oxocarboxylate <-> L-glutamic 5-semialdehyde zwitterion + an L-amino acid  (intracellular)
   Genes: MetaCyc_GH66_4101_MONOMER

654. MNXR61809_i, EC 3.4.24.57
   H2O + a O-sialoglycoprotein <-> a peptide  (intracellular)
   Genes: MetaCyc_GH66_4291_MONOMER

655. MNXR61753_i, EC 3.4.14.10, 3.4.14.9
   H2O + polypeptide <-> a peptide + tripeptide  (intracellular)
   Genes: MetaCyc_GH66_839_MONOMER

656. MNXR61742_i, EC 3.4.11.15, 3.4.11.20, 3.4.11.21, 3.4.11.3, 3.4.11.6, 3.4.18.1, 3.4.21.-, 3.4.21.1, 3.4.21.10, 3.4.21.100, 3.4.21.102, 3.4.21.103, 3.4.21.106, 3.4.21.107, 3.4.21.108, 3.4.21.109, 3.4.21.112, 3.4.21.117, 3.4.21.118, 3.4.21.12, 3.4.21.19, 3.4.21.2, 3.4.21.20, 3.4.21.25, 3.4.21.26, 3.4.21.3, 3.4.21.34, 3.4.21.35, 3.4.21.36, 3.4.21.37, 3.4.21.39, 3.4.21.4, 3.4.21.48, 3.4.21.49, 3.4.21.50, 3.4.21.53, 3.4.21.57, 3.4.21.59, 3.4.21.61, 3.4.21.62, 3.4.21.63, 3.4.21.64, 3.4.21.65, 3.4.21.66, 3.4.21.67, 3.4.21.70, 3.4.21.71, 3.4.21.76, 3.4.21.78, 3.4.21.79, 3.4.21.80, 3.4.21.81, 3.4.21.82, 3.4.21.90, 3.4.21.91, 3.4.21.92, 3.4.21.93, 3.4.21.94, 3.4.21.96, 3.4.21.97, 3.4.21.99, 3.4.22.1, 3.4.22.10, 3.4.22.15, 3.4.22.16, 3.4.22.2, 3.4.22.25, 3.4.22.27, 3.4.22.3, 3.4.22.30, 3.4.22.31, 3.4.22.32, 3.4.22.33, 3.4.22.34, 3.4.22.35, 3.4.22.37, 3.4.22.38, 3.4.22.39, 3.4.22.41, 3.4.22.42, 3.4.22.43, 3.4.22.44, 3.4.22.46, 3.4.22.47, 3.4.22.48, 3.4.22.50, 3.4.22.51, 3.4.22.52, 3.4.22.6, 3.4.22.67, 3.4.22.7, 3.4.22.8, 3.4.23.1, 3.4.23.12, 3.4.23.16, 3.4.23.18, 3.4.23.19, 3.4.23.2, 3.4.23.20, 3.4.23.21, 3.4.23.22, 3.4.23.23, 3.4.23.24, 3.4.23.25, 3.4.23.26, 3.4.23.28, 3.4.23.29, 3.4.23.3, 3.4.23.30, 3.4.23.31, 3.4.23.32, 3.4.23.34, 3.4.23.40, 3.4.23.41, 3.4.23.42, 3.4.23.44, 3.4.23.47, 3.4.23.49, 3.4.23.5, 3.4.24.1, 3.4.24.11, 3.4.24.12, 3.4.24.15, 3.4.24.17, 3.4.24.18, 3.4.24.20, 3.4.24.21, 3.4.24.22, 3.4.24.23, 3.4.24.24, 3.4.24.25, 3.4.24.26, 3.4.24.27, 3.4.24.28, 3.4.24.29, 3.4.24.30, 3.4.24.31, 3.4.24.33, 3.4.24.34, 3.4.24.35, 3.4.24.36, 3.4.24.37, 3.4.24.38, 3.4.24.39, 3.4.24.40, 3.4.24.41, 3.4.24.42, 3.4.24.43, 3.4.24.44, 3.4.24.45, 3.4.24.46, 3.4.24.47, 3.4.24.48, 3.4.24.49, 3.4.24.50, 3.4.24.51, 3.4.24.52, 3.4.24.53, 3.4.24.54, 3.4.24.6, 3.4.24.60, 3.4.24.61, 3.4.24.62, 3.4.24.63, 3.4.24.65, 3.4.24.66, 3.4.24.67, 3.4.24.69, 3.4.24.72, 3.4.24.73, 3.4.24.74, 3.4.24.78, 3.4.24.81, 3.4.24.83, 3.4.24.85, 3.4.25.1, 5.3.4.1
   protein polypeptide chain <-> a peptide  (intracellular)
   Genes: MetaCyc_GH66_2281_MONOMER or MetaCyc_GH66_653_MONOMER or MetaCyc_GH66_3921_MONOMER or MetaCyc_GH66_3922_MONOMER or MetaCyc_GH66_1390_MONOMER

657. MNXR62447_i, EC 3.4.24.84
   a peptide + a protein c-terminal S-farnesyl-L-cysteine <-> a protein S-farnesyl-L-cysteine  (intracellular)
   Genes: MetaCyc_GH66_3552_MONOMER

658. MNXR61757_i, EC 3.4.14.5
   H2O + polypeptide <-> a peptide + dipeptide  (intracellular)
   Genes: MetaCyc_GH66_4196_MONOMER

659. citrate hydroxymutase, EC 4.2.1.3
   isocitrate(3-) <-> citrate  (intracellular)
   Genes: Sare_3289

660. 3-isopropylmalate dehydratase, EC 4.2.1.33
   (2S)-2-isopropylmalate(2-) <-> (2R,3S)-3-isopropylmalate(2-)  (intracellular)
   Genes: Sare_1149 or Sare_1150 or MetaCyc_GH66_1172_MONOMER or MetaCyc_GH66_1173_MONOMER

661. MNXR62102_i, EC 2.5.1.17
   ATP + cob(I)yrinate a,c-diamide <-> adenosylcob(III)yrinate a,c-diamide + triphosphate(4-)  (intracellular)
   Genes: MetaCyc_GH66_2741_MONOMER or MetaCyc_GH66_4055_MONOMER

662. MNXR49853_i, EC 3.4.-.-
   H2O + peptidoglycan D-alanyl-DAP crosslink <-> peptidoglycan tetrapeptide, glycan chain 1 + peptidoglycan tetrapeptide, glycan chain 2  (intracellular)
   Genes: MetaCyc_GH66_4806_MONOMER

663. MNXR20621_i, EC 1.11.1.7
   2 H2O + 2 a phenoxyl radical of a phenolic donor <-> a phenolic donor + hydrogen peroxide  (intracellular)
   Genes: MetaCyc_GH66_2971_MONOMER

664. MNXR62415_i, EC 3.2.1.52
   H2O + an N-acetyl-D-galactosalaminyl-[glycoprotein] <-> Polysaccharide + N-acetyl-beta-D-galactosamine  (intracellular)
   Genes: MetaCyc_GH66_3848_MONOMER

665. MNXR22478_i, EC 3.2.1.1
   starch + H2O <-> a large-branched glucan  (intracellular)
   Genes: MetaCyc_GH66_758_MONOMER or MetaCyc_GH66_2931_MONOMER

666. MNXR62226_i, EC 4.1.2.25
   glycolaldehyde + 2-amino-6-(hydroxymethyl)-7,8-dihydropteridin-4-ol <-> 7,8-dihydromonapterin  (intracellular)
   Genes: MetaCyc_GH66_4787_MONOMER

667. MNXR22480_i, EC 3.2.1.1
   H2O + a long-linear glucan <-> a short glucan  (intracellular)
   Genes: MetaCyc_GH66_758_MONOMER or MetaCyc_GH66_2931_MONOMER

668. MNXR61672_i, EC 3.2.1.1
   starch + H2O <-> glucose + beta-maltose  (intracellular)
   Genes: MetaCyc_GH66_758_MONOMER or MetaCyc_GH66_2931_MONOMER

669. MNXR39720_i, EC 3.2.1.20
   H2O + alpha-maltotriose <-> beta-maltose + alpha-D-glucose  (intracellular)

670. MNXR39730_i, EC 2.4.1.25
   beta-D-glucose + alpha-maltotetraose <-> alpha-maltotriose + beta-maltose  (intracellular)

671. MNXR62565_i, EC 3.2.1.-
   starch + H2O <-> D-glucopyranose + linear maltodextrin + beta-maltose  (intracellular)
   Genes: MetaCyc_GH66_758_MONOMER

672. MNXR63227_i, EC 3.2.1.68
   H2O + glycogen <-> linear maltodextrin  (intracellular)

673. MNXR61837_i, EC 5.4.99.15
   linear maltodextrin <-> a maltooligosyl-trehalose  (intracellular)

674. MNXR61690_i, EC 3.2.1.141
   alpha,alpha-trehalose + linear maltodextrin <-> a maltooligosyl-trehalose  (intracellular)
   Genes: MetaCyc_GH66_758_MONOMER

675. D-Glucose-1-phosphate phosphohydrolase, EC 3.1.3.10
   H2O + alpha-D-glucose 1-phosphate(2-) <-> D-glucopyranose + phosphate  (intracellular)

676. MNXR39737_i, EC 2.4.1.1
   alpha-maltotriose + alpha-D-glucose 1-phosphate(2-) <-> alpha-maltotetraose + phosphate  (intracellular)

677. MNXR63884_i, EC 3.2.1.33
   H2O + limit dextrin <-> alpha-maltotetraose + a debranched limit dextrin  (intracellular)
   Genes: MetaCyc_GH66_1699_MONOMER or MetaCyc_GH66_3989_MONOMER

678. MNXR19762_i, EC 3.2.1.33
   beta-D-glucose + a debranched limit dextrin <-> a limit dextrin with short branches + H2O  (intracellular)
   Genes: MetaCyc_GH66_1699_MONOMER or MetaCyc_GH66_3989_MONOMER

679. MNXR63669_i, EC 2.4.1.25
   limit dextrin <-> a limit dextrin with short branches  (intracellular)
   Genes: MetaCyc_GH66_758_MONOMER

680. MNXR37839_i, EC 2.4.1.1
   alpha-D-glucose 1-phosphate(2-) <-> a debranched limit dextrin + phosphate  (intracellular)

681. MNXR61869_i, EC 3.2.1.1
   H2O + alpha-D-glucose <-> alpha-maltopentaose + alpha-D-glucose  (intracellular)
   Genes: MetaCyc_GH66_758_MONOMER or MetaCyc_GH66_2931_MONOMER

682. MNXR61734_i, EC 3.2.1.1, 3.2.1.98
   H2O + alpha-D-glucose <-> alpha-maltohexaose + alpha-D-glucose  (intracellular)
   Genes: MetaCyc_GH66_758_MONOMER or MetaCyc_GH66_2931_MONOMER

683. MNXR36795_i, EC 2.4.1.230
   phosphate + α-kojibiose <-> beta-D-glucose 1-phosphate(2-) + alpha-D-glucose  (intracellular)
   Genes: MetaCyc_GH66_535_MONOMER

684. MNXR37313_i
   beta-D-glucose 1-phosphate(2-) <-> alpha-D-glucose 1-phosphate(2-)  (intracellular)

685. MNXR61973_i, EC 2.4.1.1
   limit dextrin + alpha-D-glucose 1-phosphate(2-) <-> glycogen + phosphate  (intracellular)

686. MNXR14470_i, EC 3.2.1.-, 3.2.1.20, 3.2.1.3
   H2O + nigerose <-> 2 alpha-D-glucose  (intracellular)
   Genes: MetaCyc_GH66_1103_MONOMER or MetaCyc_GH66_1104_MONOMER or MetaCyc_GH66_1111_MONOMER or MetaCyc_GH66_1783_MONOMER or MetaCyc_GH66_2442_MONOMER or MetaCyc_GH66_2633_MONOMER or MetaCyc_GH66_3216_MONOMER or MetaCyc_GH66_3665_MONOMER or MetaCyc_GH66_4030_MONOMER or MetaCyc_GH66_4956_MONOMER

687. MNXR62032_i, EC 5.1.99.1
   (S)-methylmalonyl-CoA <-> (R)-methylmalonyl-CoA  (intracellular)
   Genes: MetaCyc_GH66_4040_MONOMER

688. MNXR58306_i, EC 4.2.1.107
   H2O + (24E)-3alpha,7alpha,12alpha-trihydroxy-5beta-cholest-24-en-26-oyl-CoA <-> (24R,25R)-3α,7α,12α,24-tetrahydroxy-5β-cholestanoyl CoA  (intracellular)
   Genes: MetaCyc_GH66_2920_MONOMER

689. MNXR24139_i, EC 3.2.2.23
   an AP(apurinic or apyrimidinic) site created by glycosylic bond cleavage <-> a damaged DNA (purine or pyrimidine)  (intracellular)
   Genes: MetaCyc_GH66_1386_MONOMER or MetaCyc_GH66_1201_MONOMER

690. MNXR5372_i, EC 2.7.1.17
   H(+) + D-xylulose 5-phosphate(2-) + ADP <-> ATP + D-xylulose  (intracellular)
   Genes: MetaCyc_GH66_4019_MONOMER

691. MNXR32942_i, EC 5.3.1.5
   aldehydo-D-xylose <-> D-xylulose  (intracellular)
   Genes: MetaCyc_GH66_4020_MONOMER

692. RXN-14029
   a purine 2'-deoxyribonucleoside: + phosphate <-> purine nucleobase + 2-deoxy-alpha-D-ribose 1-phosphate(2-)  (intracellular)
   Genes: MetaCyc_GH66_238_MONOMER

693. MNXR37677_i, EC 2.4.2.1
   purine ribonucleoside + arsenate(2-) <-> ribose-1-arsenate + purine nucleobase  (intracellular)
   Genes: MetaCyc_GH66_238_MONOMER

694. MNXR37237_i, EC 2.4.2.1
   purine ribonucleoside + phosphate <-> alpha-D-ribose 1-phosphate(2-) + purine nucleobase  (intracellular)
   Genes: MetaCyc_GH66_238_MONOMER

695. MNXR63918_i, EC 3.1.2.-
   H2O + 3-trans,5-cis-tetradecadienoyl-CoA <-> H(+) + CoA + 3-trans,5-cis-tetradecadienoate  (intracellular)

696. MNXR63919_i
   3-trans,5-cis-tetradecadienoyl-CoA <-> 2-trans,5-cis-tetradecadienoyl-CoA  (intracellular)

697. MNXR24269_i
   H2O + 2-trans,5-cis-tetradecadienoyl-CoA <-> 3-hydroxy-5-cis-tetradecenoyl-CoA  (intracellular)
   Genes: MetaCyc_GH66_177_MONOMER or MetaCyc_GH66_290_MONOMER or MetaCyc_GH66_665_MONOMER or MetaCyc_GH66_728_MONOMER or MetaCyc_GH66_1119_MONOMER or MetaCyc_GH66_2836_MONOMER or MetaCyc_GH66_2848_MONOMER or MetaCyc_GH66_2870_MONOMER or MetaCyc_GH66_3335_MONOMER or MetaCyc_GH66_3880_MONOMER or MetaCyc_GH66_5021_MONOMER

698. MNXR20792_i
   (S)-4,5-dihydroxypentane-2,3-dione <-> (2S,4S)-2-methyl-2,4-dihydroxydihydrofuran-3-one  (intracellular)

699. MNXR20794_i
   H2O + (2S,4S)-2-methyl-2,4-dihydroxydihydrofuran-3-one <-> (2S,4S)-2-methyl-2,3,3,4-tetrahydroxytetrahydrofuran  (intracellular)

700. MNXR20567_i, EC 2.7.1.59
   H(+) + N-acetyl-D-glucosamine 6-phosphate + ADP <-> N-acetyl-beta-D-glucosamine + ATP  (intracellular)
   Genes: MetaCyc_GH66_3246_MONOMER

701. MNXR63890_i, EC 3.2.1.52
   N-acetyl-beta-D-glucosamine + 1,6-anhydro-N-acetyl-beta-muramate <-> N-acetyl-β-D-glucosamine(anhydrous)-N-acetylmuramate + H2O  (intracellular)
   Genes: MetaCyc_GH66_3848_MONOMER

702. MNXR63002_i
   2-Hydroxy-2,4-pentadienoate <-> (3Z)-2-oxopent-3-enoate  (intracellular)

703. MNXR62124_i
   (S)-4,5-dihydroxypentane-2,3-dione <-> (2R,4S)-2-methyl-2,4-dihydroxydihydrofuran-3-one  (intracellular)

704. MNXR62125_i
   H2O + (2R,4S)-2-methyl-2,4-dihydroxydihydrofuran-3-one <-> (2R,4S)-2-methyltetrahydrofuran-2,3,3,4-tetrol  (intracellular)

705. MNXR24087_i, EC 3.1.3.-
   H2O + a protein L-serine phosphate <-> a [protein]-L-serine + phosphate  (intracellular)
   Genes: MetaCyc_GH66_52_MONOMER or MetaCyc_GH66_89_MONOMER or MetaCyc_GH66_1754_MONOMER or MetaCyc_GH66_2451_MONOMER or MetaCyc_GH66_2481_MONOMER or MetaCyc_GH66_4578_MONOMER or MetaCyc_GH66_4586_MONOMER

706. MNXR48354_i, EC 5.4.99.12
   a tRNA pseudouridine38-40 <-> a tRNA uridine38-40  (intracellular)
   Genes: MetaCyc_GH66_1359_MONOMER or MetaCyc_GH66_4334_MONOMER

707. MNXR9339_i, EC 3.1.3.73
   H2O + adenosylcobalamin 5'-phosphate <-> adenosylcobalamin + phosphate  (intracellular)
   Genes: MetaCyc_GH66_3633_MONOMER

708. ATP:protein phosphotransferase, EC 2.7.1.13, 2.7.11.1, 2.7.11.10, 2.7.11.11, 2.7.11.12, 2.7.11.13, 2.7.11.17, 2.7.11.21, 2.7.11.22, 2.7.11.24, 2.7.11.25, 2.7.11.30, 2.7.11.8, 2.7.11.9, 2.7.12.1, 2.7.12.2
   ATP + protein polypeptide chain <-> a phosphoprotein + ADP  (intracellular)
   Genes: MetaCyc_GH66_55_MONOMER or MetaCyc_GH66_788_MONOMER or MetaCyc_GH66_811_MONOMER or MetaCyc_GH66_2287_MONOMER or MetaCyc_GH66_3126_MONOMER or MetaCyc_GH66_4841_MONOMER or MetaCyc_GH66_5155_MONOMER or MetaCyc_GH66_3641_MONOMER

709. MNXR23827_i
   CDP-D-glucose(2-) <-> CDP-N-methyl-L-glucosamine  (intracellular)

710. MNXR63753_i
   H(+) + CDP + dihydrostreptomycin 6-phosphate(1+) <-> CDP-N-methyl-L-glucosamine + O-(1->4)-alpha-L-dihydrostreptosylstreptidine 6-phosphate zwitterion  (intracellular)

711. MNXR61653_i, EC 3.1.26.11
   H2O + a tRNA precursor <-> mature tRNA + a single-stranded oligoribonucleotide  (intracellular)
   Genes: MetaCyc_GH66_871_MONOMER

712. MNXR22400_i
   cyclic- 3,4-O-oxalyl-L-threonate <-> cyclic-2,3-O-oxalyl-L-threonate  (intracellular)

713. MNXR63871_i
   ADP + single-stranded DNA + phosphate <-> a supercoiled duplex DNA + ATP  (intracellular)
   Genes: MetaCyc_GH66_332_MONOMER or MetaCyc_GH66_456_MONOMER or MetaCyc_GH66_1192_MONOMER or MetaCyc_GH66_3120_MONOMER or MetaCyc_GH66_3127_MONOMER or MetaCyc_GH66_3372_MONOMER or MetaCyc_GH66_4170_MONOMER or MetaCyc_GH66_4180_MONOMER or MetaCyc_GH66_4181_MONOMER or MetaCyc_GH66_4257_MONOMER or MetaCyc_GH66_5110_MONOMER or MetaCyc_GH66_5125_MONOMER

714. MNXR22398_i
   2,3-diketogulonate <-> 2-carboxy-L-xylonolactone  (intracellular)

715. MNXR22399_i
   H2O + 2-carboxy-L-xylonolactone <-> H(+) + 2-carboxy-L-threo-pentonate  (intracellular)

716. MNXR24324_i, EC 3.1.13.1
   AMP + RNase II substrate with no poly-A tail <-> RNase II poly-A substrate mRNA  (intracellular)
   Genes: MetaCyc_GH66_3902_MONOMER

717. MNXR23829_i
   2 H(+) + streptomycin 6-phosphate(1+) <-> dihydrostreptomycin 6-phosphate(1+)  (intracellular)

718. MNXR20475_i, EC 2.7.1.95
   H(+) + a kanamycin-3-phosphate + ADP <-> kanamycins + ATP  (intracellular)
   Genes: MetaCyc_GH66_1209_MONOMER or MetaCyc_GH66_1248_MONOMER or MetaCyc_GH66_1535_MONOMER or MetaCyc_GH66_3025_MONOMER or MetaCyc_GH66_3116_MONOMER or MetaCyc_GH66_3884_MONOMER or MetaCyc_GH66_4673_MONOMER or MetaCyc_GH66_5106_MONOMER

719. MNXR21736_i, EC 1.11.1.19
   4 H(+) + phthalate(2-) + 2,2'-disulfonyl azobenzene + 3-[(4-amino-6-chloro-1,3,5-triazin-2-yl)amino]benzenesulfonate <-> Reactive Blue 5 + hydrogen peroxide  (intracellular)
   Genes: MetaCyc_GH66_2821_MONOMER

720. MNXR63873_i, EC 2.7.7.-
   single-stranded DNA <-> a short RNA Segment  (intracellular)
   Genes: MetaCyc_GH66_1236_MONOMER or MetaCyc_GH66_1958_MONOMER or MetaCyc_GH66_2268_MONOMER or MetaCyc_GH66_3638_MONOMER or MetaCyc_GH66_3843_MONOMER

721. MNXR19297_i, EC 1.5.99.9
   H(+) + an oxidized factor F420 + 5,10-methylenetetrahydromethanopterin(3-) <-> a reduced cofactor F420 + 5,10-(methanylylidene)tetrahydromethanopterin(2-)  (intracellular)

722. MNXR20312_i
   a protein with oxidized disulfide bonds <-> a protein with reduced sulfide groups  (intracellular)
   Genes: MetaCyc_GH66_26_MONOMER or MetaCyc_GH66_191_MONOMER or MetaCyc_GH66_1028_MONOMER or MetaCyc_GH66_3674_MONOMER

723. MNXR61689_i, EC 3.2.1.14
   H2O + chitin <-> chitodextrin  (intracellular)
   Genes: MetaCyc_GH66_3522_MONOMER

724. MNXR62644_i, EC 3.2.1.14
   H2O + chitodextrin <-> beta-D-GlcpNAc-(1->4)-beta-D-GlcpNAc-(1->4)-beta-D-GlcpNAc  (intracellular)
   Genes: MetaCyc_GH66_3522_MONOMER

725. MNXR19648_i, EC 3.1.21.2
   an AP(apurinic or apyrimidinic) site created by glycosylic bond cleavage <-> AP site removed from DNA  (intracellular)
   Genes: MetaCyc_GH66_5130_MONOMER or MetaCyc_GH66_3518_MONOMER

726. MNXR9565_i, EC 1.14.11.34
   H(+) + H2O + guanidine + (S)-1-pyrroline-5-carboxylate <-> H(+) + N(omega)-hydroxyarginine  (intracellular)

727. MNXR20028_i, EC 4.2.99.18
   a 3'-terminal unsaturated sugar + a 5'-phosphopolynucleotide <-> a DNA containing abasic site  (intracellular)
   Genes: MetaCyc_GH66_4815_MONOMER or MetaCyc_GH66_5066_MONOMER

728. MNXR61873_i, EC 3.1.1.29
   H2O + N-substituted aminoacyl-tRNA <-> an N-substituted amino acid + polynucleotide  (intracellular)
   Genes: MetaCyc_GH66_748_MONOMER

729. MNXR62606_i, EC 3.1.1.29
   H2O + Asn-tRNA(Asn) <-> 2 H(+) + L-asparagine zwitterion + tRNA(Asn)  (intracellular)
   Genes: MetaCyc_GH66_748_MONOMER

730. MNXR24138_i, EC 4.2.99.18
   a DNA containing a apyrimidinic site <-> a damaged DNA pyrimidine  (intracellular)
   Genes: MetaCyc_GH66_4815_MONOMER or MetaCyc_GH66_5066_MONOMER

731. aryl-sulfate sulfohydrolase, EC 3.1.6.1
   H(+) + phenol + sulfate <-> aryl sulfate + H2O  (intracellular)
   Genes: MetaCyc_GH66_2315_MONOMER or MetaCyc_GH66_3168_MONOMER

732. MNXR62778_i
   H(+) + H2O + N-methylmyosmine <-> H(+) + pseudooxynicotine  (intracellular)

733. MNXR49336_i, EC 5.2.1.8
   peptidylproline (ω = 180) <-> peptidylproline (ω = 0)  (intracellular)
   Genes: MetaCyc_GH66_1834_MONOMER or MetaCyc_GH66_1835_MONOMER or MetaCyc_GH66_2276_MONOMER or MetaCyc_GH66_4407_MONOMER or MetaCyc_GH66_5057_MONOMER

734. MNXR24194_i, EC 5.99.1.-
   a DNA segment <-> a DNA segment in reverse orientation  (intracellular)
   Genes: MetaCyc_GH66_278_MONOMER or MetaCyc_GH66_623_MONOMER or MetaCyc_GH66_3129_MONOMER

735. MNXR62773_i
   4 H(+) + Blue pigment <-> 2 6,3-dihydroxy-2-pyridinone  (intracellular)

736. MNXR62775_i
   H2O + 6,3-dihydroxy-2-pyridinone <-> 2-oxoglutaramate  (intracellular)

737. MNXR62774_i
   H(+) + 6,3-dihydroxy-2-pyridinone <-> 6,3-dihydroxy-2-pyridinone  (intracellular)

738. MNXR21669_i, EC 4.2.1.-
   H2O + 5-chloro-4-hydroxy-2-oxopentanoate <-> 5-chloro-5-deoxy-D-ribonate  (intracellular)
   Genes: MetaCyc_GH66_1141_MONOMER

739. MNXR21666_i
   H(+) + 5-chloro-5-deoxy-D-ribonate <-> 5-chloro-5-deoxy-D-ribono-γ-lactone + H2O  (intracellular)

740. MNXR24216_i, EC 3.2.2.20
   3-methyladenine + a DNA containing a purinic site <-> a DNA with alkylated adenine + H2O  (intracellular)
   Genes: MetaCyc_GH66_663_MONOMER

741. D-glycero-beta-D-manno-heptose-7-phosphate aldose-ketose-isomerase, EC 5.3.1.28
   sedoheptulose 7-phosphate(2-) <-> D-glycero-D-manno-heptose 7-phosphate  (intracellular)
   Genes: MetaCyc_GH66_1777_MONOMER

742. MNXR2316_i, EC 6.3.3.2
   (6R)-5,10-methenyltetrahydrofolate + ADP + phosphate <-> (6S)-5-formyltetrahydrofolate(2-) + ATP  (intracellular)
   Genes: MetaCyc_GH66_701_MONOMER

743. MNXR11325_i, EC 2.7.8.26
   H(+) + GMP(3-) + adenosylcobalamin 5'-phosphate <-> adenosylcobinamide-GDP + alpha-ribazole 5'-phosphate(2-)  (intracellular)
   Genes: MetaCyc_GH66_3583_MONOMER

744. MNXR19655_i, EC 3.1.22.4
   DNA combined with exogenous DNA to form a recombinational junction <-> resolution of recombinational junction formation of two intact strands  (intracellular)
   Genes: MetaCyc_GH66_1848_MONOMER or MetaCyc_GH66_1826_MONOMER

745. MNXR20571_i, EC 5.1.3.8
   an N-acyl-D-mannosamine <-> an N-acyl-D-glucosamine  (intracellular)
   Genes: MetaCyc_GH66_3528_MONOMER

746. MNXR24206_i, EC 2.7.7.-
   an insertion sequence element IS30 <-> an insertion sequence IS30 with integrated transposon  (intracellular)
   Genes: MetaCyc_GH66_1045_MONOMER or MetaCyc_GH66_1619_MONOMER or MetaCyc_GH66_1677_MONOMER or MetaCyc_GH66_2001_MONOMER or MetaCyc_GH66_2317_MONOMER or MetaCyc_GH66_2614_MONOMER or MetaCyc_GH66_2888_MONOMER or MetaCyc_GH66_3142_MONOMER or MetaCyc_GH66_3197_MONOMER or MetaCyc_GH66_3214_MONOMER or MetaCyc_GH66_3613_MONOMER or MetaCyc_GH66_4627_MONOMER or MetaCyc_GH66_4982_MONOMER

747. MNXR61838_i, EC 5.99.1.3
   ATP + double-stranded DNA <-> a negatively supercoiled DNA + ADP + phosphate  (intracellular)
   Genes: MetaCyc_GH66_8_MONOMER or MetaCyc_GH66_1702_MONOMER or MetaCyc_GH66_7_MONOMER or MetaCyc_GH66_1703_MONOMER

748. MNXR20040_i, EC 5.99.1.2
   a negatively supercoiled DNA <-> a relaxed DNA  (intracellular)
   Genes: MetaCyc_GH66_4462_MONOMER

749. MNXR49662_i, EC 3.2.1.4
   cellodextrin <-> cellulose + H2O  (intracellular)
   Genes: MetaCyc_GH66_1103_MONOMER or MetaCyc_GH66_1104_MONOMER or MetaCyc_GH66_1111_MONOMER or MetaCyc_GH66_1783_MONOMER or MetaCyc_GH66_2442_MONOMER or MetaCyc_GH66_2633_MONOMER or MetaCyc_GH66_3216_MONOMER or MetaCyc_GH66_3665_MONOMER or MetaCyc_GH66_4030_MONOMER or MetaCyc_GH66_4956_MONOMER

750. MNXR63104_i, EC 3.2.1.21
   H2O + neolinustatin <-> beta-D-glucose + lotaustralin  (intracellular)
   Genes: MetaCyc_GH66_399_MONOMER or MetaCyc_GH66_1532_MONOMER

751. MNXR49061_i, EC 3.2.1.21
   beta-D-glucose + a non glucosylated glucose acceptor <-> beta-D-glucoside + H2O  (intracellular)
   Genes: MetaCyc_GH66_399_MONOMER or MetaCyc_GH66_1532_MONOMER

752. cellobiose glucohydrolase, EC 3.2.1.108, 3.2.1.21, 3.2.1.74
   2 beta-D-glucose <-> beta-cellobiose + H2O  (intracellular)
   Genes: MetaCyc_GH66_399_MONOMER or MetaCyc_GH66_1532_MONOMER

753. MNXR63103_i, EC 3.2.1.21
   H2O + linustatin <-> beta-D-glucose + linamarin  (intracellular)
   Genes: MetaCyc_GH66_399_MONOMER or MetaCyc_GH66_1532_MONOMER

754. MNXR23025_i, EC 3.2.1.21
   H2O + cis-beta-D-glucosyl-2-hydroxycinnamate <-> beta-D-glucose + cis-2-coumarate  (intracellular)
   Genes: MetaCyc_GH66_399_MONOMER or MetaCyc_GH66_1532_MONOMER

755. MNXR63102_i, EC 3.2.1.21
   H2O + (R)-4-hydroxymandelonitrile beta-D-glucoside <-> beta-D-glucose + hydrogen cyanide + 4-hydroxybenzaldehyde  (intracellular)
   Genes: MetaCyc_GH66_399_MONOMER or MetaCyc_GH66_1532_MONOMER

756. MNXR8754_i, EC 5.1.3.3, 5.1.3.-
   beta-D-galactose <-> alpha-D-galactose  (intracellular)
   Genes: MetaCyc_GH66_524_MONOMER

757. MNXR20373_i, EC 2.7.1.6
   H(+) + alpha-D-galactose 1-phosphate(2-) + ADP <-> ATP + alpha-D-galactose  (intracellular)

758. MNXR20037_i, EC 5.3.3.14
   a cis-Δ3-decenoyl-[acp] <-> a trans-Δ2-decenoyl-[acp]  (intracellular)

759. MNXR24190_i, EC 6.5.1.-
   a 3' half-tRNA molecule with a hydroxyl on its 5' end <-> a ligated tRNA  (intracellular)
   Genes: MetaCyc_GH66_518_MONOMER

760. MNXR63995_i
   actinorhodin intermediate <-> 2 Dihydrokalafungin  (intracellular)

761. MNXR1985_i, EC 2.3.1.16, 3.1.2.2, 3.1.2.20
   H2O + lauroyl-CoA(4-) <-> H(+) + CoA + laurate  (intracellular)

762. MNXR63993_i, EC 2.3.1.-
   octaketide <-> a (1'-hydroxy-3',5'-dioxo-2'-(3''-oxobutanoyl)cyclohexyl)-3,5-dioxohexanethioate-[PKS-acp]  (intracellular)

763. beta-Lactamhydrolase, EC 3.5.2.6
   beta-lactam + H2O <-> a substituted β-amino acid  (intracellular)
   Genes: MetaCyc_GH66_1442_MONOMER or MetaCyc_GH66_3397_MONOMER or MetaCyc_GH66_1441_MONOMER

764. MNXR19906_i, EC 3.4.21.88
   cleaved repressor LexA <-> repressor LexA  (intracellular)
   Genes: MetaCyc_GH66_1432_MONOMER

765. MNXR20666_i, EC 3.1.3.48
   H2O + a protein-L-tyrosine phosphate <-> a [protein]-L-tyrosine + phosphate  (intracellular)
   Genes: MetaCyc_GH66_672_MONOMER or MetaCyc_GH66_1151_MONOMER or MetaCyc_GH66_3398_MONOMER or MetaCyc_GH66_4069_MONOMER

766. RXN-14006
   S-methyl-5-thio-D-ribulose 1-phosphate(2-) <-> 1-methylthio-xylulose 5-phosphate: C6H11O7PS  (intracellular)

767. MNXR61487_i, EC 2.1.1.63
   a DNA containing 6-O-methylguanine + peptidyl-cysteine <-> DNA (without 6-O-methylguanine) + a protein-S-methyl-L-cysteine  (intracellular)
   Genes: MetaCyc_GH66_4755_MONOMER

768. BIOMASS_REACTION
   glycine + L-tyrosine zwitterion + L-aspartate(1-) + L-lysinium(1+) + L-threonine zwitterion + L-isoleucine zwitterion + L-leucine zwitterion + L-valine zwitterion + L-argininium(1+) + L-asparagine zwitterion + glutamate(1-) + L-glutamine zwitterion + L-proline + L-histidine zwitterion + L-alanine zwitterion + L-serine + L-cysteine zwitterion + L-methionine zwitterion + L-phenylalanine + L-tryptophan zwitterion + AMP + GMP(3-) + CMP + UMP(2-) + dAMP + dGMP(2-) + dCMP(2-) + dTMP + glycogen + ATP -> ADP + phosphate + biomass  (biomass)

769. MNXR63593_i, EC 1.11.1.7
   hydrogen peroxide + 2 Betanidin <-> betanidin quinone + 2 H2O + Betanidin  (intracellular)
   Genes: MetaCyc_GH66_2971_MONOMER

770. MNXR20651_i, EC 2.7.4.1
   ATP + long chain polyphosphate <-> long chain polyphosphate + ADP  (intracellular)
   Genes: MetaCyc_GH66_1176_MONOMER

771. MNXR19827_i, EC 3.4.11.-, 3.4.11.2, 3.4.21.-
   polypeptide <-> 2 polypeptide  (intracellular)
   Genes: MetaCyc_GH66_2170_MONOMER or MetaCyc_GH66_3938_MONOMER

772. MNXR24798_i, EC 2.7.8.12
   a prenyl-P-P-GlcNAc-ManNAc-P-Gro-(P-Gro)n + CDP-glycerol(2-) <-> a prenyl-P-P-GlcNAc-ManNAc-P-Gro-(P-Gro)n + CMP  (intracellular)
   Genes: MetaCyc_GH66_532_MONOMER